D-Glutamine and D-glutamate metabolism in Paenibacillus polymyxa
Subsystem of Paenibacillus_polymyxa_IIF5SW_B3 (RamanLab/Metabolic-Modelling-of-the-ISS-Microbiome), a genome-scale metabolic model of Paenibacillus polymyxa. It holds 3 reactions and 2 genes.
The model file names no subsystems; reactions are grouped by the subsystem or pathway that their identifiers have in BiGG, VMH, KEGG or MetaCyc, so a group may be only a fragment of its pathway.

1. glutamate racemase (rxn00193_c0), EC 5.1.1.3
   L-Glutamate <-> D-Glutamate  (cytosol)
   Genes: HUN97_02225 and HUN97_00435

2. UDP-N-acetylmuramoyl-L-alanine:D-glutamate ligase(ADP-forming) (rxn02008_c0), EC 6.3.2.9
   UDP-N-acetylmuramoyl-L-alanine + D-Glutamate + ATP -> H+ + UDP-N-acetylmuramoyl-L-alanyl-D-glutamate + Phosphate + ADP  (cytosol)

3. UDP-N-acetylmuramate:L-alanine ligase (ADP-forming) (rxn02286_c0), EC 6.3.2.8
   ATP + L-Alanine + UDP-MurNAc -> ADP + Phosphate + H+ + UDP-N-acetylmuramoyl-L-alanine  (cytosol)